Unconfirmed_Organism:_Clostridioides_difficile_630_SEED_model (opencobra/COBRA.papers): Galactose metabolism
Organism: Clostridioides difficile 630
8 reactions and 30 genes.
The model file names no subsystems; reactions are grouped by the subsystem or pathway that their identifiers have in BiGG, VMH, KEGG or MetaCyc, so a group may be only a fragment of its pathway.

reaction | equation | compartment | EC | gene rule | PMID
UDPglucose 4-epimerase | UDP-glucose <-> UDP-galactose | cytosol_0 | 5.1.3.2 | CDIF630_RS14900 or WP_011861656.1 | -
UTP alpha D galactose 1 phosphate uridylyltransferase | UTP + D-Galactose 1-phosphate <-> PPi + UDP-galactose | cytosol_0 | 2.7.7.10 | galT [WP_003438360.1] or CDIF630_RS07575 | -
sucrose glucohydrolase | H2O + Sucrose -> D-Glucose + D-Fructose | cytosol_0 | 3.2.1.10, 3.2.1.20, 3.2.1.48 | WP_011861811.1 or CDIF630_RS16525 or WP_011861603.1 or WP_011861780.1 or CDIF630_RS14180 or CDIF630_RS16885 | -
Galactitol-1-phosphate:NAD oxidoreductase | NAD + Galactitol 1-phosphate <-> NADH + H+ + D-Tagatose 6-phosphate | cytosol_0 | 1.1.1.-, 1.1.1.251 | (WP_011861508.1 or WP_004454628.1 or WP_011860836.1 or CDIF630_RS12670 or CDIF630_RS12900 or CDIF630_RS12905 or CDIF630_RS03120) or (CDIF630_RS03120 or WP_011861508.1 or WP_004454628.1 or WP_011860836.1 or CDIF630_RS12670 or CDIF630_RS12905 or CDIF630_RS12900) | -
ATP:D-tagatose-6-phosphate 1-phosphotransferase | ATP + D-Tagatose 6-phosphate <-> ADP + H+ + D-Tagatose 1,6-biphosphate | cytosol_0 | 2.7.1.11, 2.7.1.144, 2.7.1.56 | ((CDIF630_RS12625 or KNZ77_RS15205 [WP_009891391.1] or WP_011861975.1 or WP_011861506.1) and (WP_011860671.1 or CDIF630_RS18885)) or (WP_009891452.1 or CDIF630_RS18580) | -
D tagatose 1 6 bisphosphate D glyceraldehyde 3 phosphate lyase glycerone phosphate forming | D-Tagatose 1,6-biphosphate <-> Glycerone-phosphate + Glyceraldehyde3-phosphate | cytosol_0 | 4.1.2.40 | CDIF630_RS18870 or CDIF630_RS16830 | -
2 dehydro 3 deoxy D galactonate 6 phosphate D glyceraldehyde 3 phosphate lyase pyruvate forming | 2-Dehydro-3-deoxy-D-galactonate 6-phosphate <-> Pyruvate + Glyceraldehyde3-phosphate | cytosol_0 | 4.1.2.21, 4.1.2.55 | WP_011861219.1 or CDIF630_RS08165 | -
Raffinose fructohydrolase | H2O + Melitose -> D-Fructose + Melibiose | cytosol_0 | 3.2.1.26 | CDIF630_RS10055 | -

Genes: CDIF630_RS12625, KNZ77_RS15205, WP_011861975.1, WP_011861506.1, WP_011860671.1, CDIF630_RS18885, WP_009891452.1, CDIF630_RS18580, CDIF630_RS14900, WP_011861656.1, CDIF630_RS18870, CDIF630_RS16830, WP_011861811.1, CDIF630_RS16525, WP_011861603.1, WP_011861780.1, CDIF630_RS14180, CDIF630_RS16885, WP_011861508.1, WP_004454628.1, WP_011860836.1, CDIF630_RS12670, CDIF630_RS12900, CDIF630_RS12905, CDIF630_RS03120, galT, CDIF630_RS07575, CDIF630_RS10055, WP_011861219.1, CDIF630_RS08165